Organism: Homo sapiens

Associated metabolites
PA(20:3(5Z,8Z,11Z)-O(14R,15S)/i-22:0); PA(20:3(5Z,8Z,11Z)-O(14R,15S)/i-24:0); PA(20:3(5Z,8Z,11Z)-O(14R,15S)/P-16:0); PA(20:3(5Z,8Z,11Z)/14:0); PA(20:3(5Z,8Z,11Z)/14:1(9Z)); PA(20:3(5Z,8Z,11Z)/15:0); PA(20:3(5Z,8Z,11Z)/16:0); PA(20:3(5Z,8Z,11Z)/16:1(9Z)); PA(20:3(5Z,8Z,11Z)/18:0); PA(20:3(5Z,8Z,11Z)/18:1(11Z)); PA(20:3(5Z,8Z,11Z)/18:1(12Z)-2OH(9,10)); PA(20:3(5Z,8Z,11Z)/18:1(12Z)-O(9S,10R)); PA(20:3(5Z,8Z,11Z)/18:1(9Z)); PA(20:3(5Z,8Z,11Z)/18:1(9Z)-O(12,13)); PA(20:3(5Z,8Z,11Z)/18:2(10E,12Z)+=O(9)); PA(20:3(5Z,8Z,11Z)/18:2(9Z,11E)+=O(13)); PA(20:3(5Z,8Z,11Z)/18:2(9Z,12Z)); PA(20:3(5Z,8Z,11Z)/18:3(10,12,15)-OH(9)); PA(20:3(5Z,8Z,11Z)/18:3(6Z,9Z,12Z)); PA(20:3(5Z,8Z,11Z)/18:3(9,11,15)-OH(13)); PA(20:3(5Z,8Z,11Z)/18:3(9Z,12Z,15Z)); PA(20:3(5Z,8Z,11Z)/18:4(6Z,9Z,12Z,15Z)); PA(20:3(5Z,8Z,11Z)/20:0); PA(20:3(5Z,8Z,11Z)/20:1(11Z)); PA(20:3(5Z,8Z,11Z)/20:2(11Z,14Z)); PA(20:3(5Z,8Z,11Z)/20:3(5Z,11Z,14Z)-O(8,9)); PA(20:3(5Z,8Z,11Z)/20:3(5Z,8Z,11Z)); PA(20:3(5Z,8Z,11Z)/20:3(5Z,8Z,11Z)-O(14R,15S)); PA(20:3(5Z,8Z,11Z)/20:3(5Z,8Z,14Z)-O(11S,12R)); PA(20:3(5Z,8Z,11Z)/20:3(6,8,11)-OH(5)); PA(20:3(5Z,8Z,11Z)/20:3(8Z,11Z,14Z)); PA(20:3(5Z,8Z,11Z)/20:3(8Z,11Z,14Z)-2OH(5,6)); PA(20:3(5Z,8Z,11Z)/20:3(8Z,11Z,14Z)-O(5,6)); PA(20:3(5Z,8Z,11Z)/20:4(5E,8Z,12Z,14Z)-OH(11R)); PA(20:3(5Z,8Z,11Z)/20:4(5Z,7E,11Z,14Z)-OH(9)); PA(20:3(5Z,8Z,11Z)/20:4(5Z,8Z,10E,14Z)-OH(12S)); PA(20:3(5Z,8Z,11Z)/20:4(5Z,8Z,11Z,13E)+=O(15)); PA(20:3(5Z,8Z,11Z)/20:4(5Z,8Z,11Z,13E)-OH(15S)); PA(20:3(5Z,8Z,11Z)/20:4(5Z,8Z,11Z,14Z)); PA(20:3(5Z,8Z,11Z)/20:4(5Z,8Z,11Z,14Z)-OH(16R)); PA(20:3(5Z,8Z,11Z)/20:4(5Z,8Z,11Z,14Z)-OH(17)); PA(20:3(5Z,8Z,11Z)/20:4(5Z,8Z,11Z,14Z)-OH(18R)); PA(20:3(5Z,8Z,11Z)/20:4(5Z,8Z,11Z,14Z)-OH(19S)); PA(20:3(5Z,8Z,11Z)/20:4(5Z,8Z,11Z,14Z)-OH(20)); PA(20:3(5Z,8Z,11Z)/20:4(6E,8Z,11Z,13E)-2OH(5S,15S)); PA(20:3(5Z,8Z,11Z)/20:4(6E,8Z,11Z,14Z)+=O(5)); PA(20:3(5Z,8Z,11Z)/20:4(6E,8Z,11Z,14Z)-OH(5S)); PA(20:3(5Z,8Z,11Z)/20:4(6Z,8E,10E,14Z)-2OH(5S,12R)); PA(20:3(5Z,8Z,11Z)/20:4(7E,9E,11Z,13E)-3OH(5S,6R,15S)); PA(20:3(5Z,8Z,11Z)/20:4(8Z,11Z,14Z,17Z)); PA(20:3(5Z,8Z,11Z)/20:4(8Z,11Z,14Z,17Z)-2OH(5S,6R)); PA(20:3(5Z,8Z,11Z)/20:5(5Z,8Z,10E,14Z,17Z)-OH(12)); PA(20:3(5Z,8Z,11Z)/20:5(5Z,8Z,11Z,14Z,16E)-OH(18)); PA(20:3(5Z,8Z,11Z)/20:5(5Z,8Z,11Z,14Z,16E)-OH(18R)); PA(20:3(5Z,8Z,11Z)/20:5(5Z,8Z,11Z,14Z,17Z)); PA(20:3(5Z,8Z,11Z)/20:5(6E,8Z,11Z,14Z,17Z)-OH(5)); PA(20:3(5Z,8Z,11Z)/20:5(7Z,9Z,11E,13E,17Z)-3OH(5,6,15)); PA(20:3(5Z,8Z,11Z)/22:0); PA(20:3(5Z,8Z,11Z)/22:1(13Z)); PA(20:3(5Z,8Z,11Z)/22:2(13Z,16Z)); PA(20:3(5Z,8Z,11Z)/22:4(7Z,10Z,13Z,16Z)); PA(20:3(5Z,8Z,11Z)/22:5(4Z,7Z,10Z,13Z,16Z)); PA(20:3(5Z,8Z,11Z)/22:5(4Z,7Z,10Z,13Z,19Z)-O(16,17)); PA(20:3(5Z,8Z,11Z)/22:5(7Z,10Z,13Z,16Z,19Z)); PA(20:3(5Z,8Z,11Z)/22:6(4Z,7Z,10Z,12E,16Z,19Z)-OH(14)); PA(20:3(5Z,8Z,11Z)/22:6(4Z,7Z,10Z,13E,15E,19Z)-OH(17)); PA(20:3(5Z,8Z,11Z)/22:6(4Z,7Z,10Z,13Z,16Z,19Z)); PA(20:3(5Z,8Z,11Z)/22:6(4Z,7Z,11E,13Z,15E,19Z)-2OH(10S,17)); PA(20:3(5Z,8Z,11Z)/22:6(4Z,8Z,10Z,13Z,16Z,19Z)-OH(7)); PA(20:3(5Z,8Z,11Z)/22:6(5Z,7Z,10Z,13Z,16Z,19Z)-OH(4)); PA(20:3(5Z,8Z,11Z)/22:6(5Z,8E,10Z,13Z,15E,19Z)-2OH(7S, 17S)); PA(20:3(5Z,8Z,11Z)/24:0); PA(20:3(5Z,8Z,11Z)/24:1(15Z)); PA(20:3(5Z,8Z,11Z)/5-iso PGF2VI); PA(20:3(5Z,8Z,11Z)/6 keto-PGF1alpha); PA(20:3(5Z,8Z,11Z)/LTE4); PA(20:3(5Z,8Z,11Z)/PGD1); PA(20:3(5Z,8Z,11Z)/PGD2); PA(20:3(5Z,8Z,11Z)/PGE1); PA(20:3(5Z,8Z,11Z)/PGE2); PA(20:3(5Z,8Z,11Z)/PGF1alpha); PA(20:3(5Z,8Z,11Z)/PGF2alpha); PA(20:3(5Z,8Z,11Z)/PGJ2); PA(20:3(5Z,8Z,11Z)/TXB2); PA(20:3(5Z,8Z,14Z)-O(11S,12R)/10:0); PA(20:3(5Z,8Z,14Z)-O(11S,12R)/12:0); PA(20:3(5Z,8Z,14Z)-O(11S,12R)/13:0); PA(20:3(5Z,8Z,14Z)-O(11S,12R)/14:0); PA(20:3(5Z,8Z,14Z)-O(11S,12R)/14:1(9Z)); PA(20:3(5Z,8Z,14Z)-O(11S,12R)/15:0); PA(20:3(5Z,8Z,14Z)-O(11S,12R)/16:0); PA(20:3(5Z,8Z,14Z)-O(11S,12R)/16:1(9Z)); PA(20:3(5Z,8Z,14Z)-O(11S,12R)/17:0); PA(20:3(5Z,8Z,14Z)-O(11S,12R)/18:0); PA(20:3(5Z,8Z,14Z)-O(11S,12R)/18:1(11Z)); PA(20:3(5Z,8Z,14Z)-O(11S,12R)/18:1(9Z)); PA(20:3(5Z,8Z,14Z)-O(11S,12R)/18:2(9Z,11Z)); PA(20:3(5Z,8Z,14Z)-O(11S,12R)/18:2(9Z,12Z)); PA(20:3(5Z,8Z,14Z)-O(11S,12R)/18:3(6Z,9Z,12Z)); PA(20:3(5Z,8Z,14Z)-O(11S,12R)/18:3(9Z,12Z,15Z)); PA(20:3(5Z,8Z,14Z)-O(11S,12R)/18:4(6Z,9Z,12Z,15Z)); PA(20:3(5Z,8Z,14Z)-O(11S,12R)/19:0); PA(20:3(5Z,8Z,14Z)-O(11S,12R)/19:2(10Z,13Z)); PA(20:3(5Z,8Z,14Z)-O(11S,12R)/20:0); PA(20:3(5Z,8Z,14Z)-O(11S,12R)/20:1(11Z)); PA(20:3(5Z,8Z,14Z)-O(11S,12R)/20:2(11Z,14Z)); PA(20:3(5Z,8Z,14Z)-O(11S,12R)/20:3(5Z,8Z,11Z)); PA(20:3(5Z,8Z,14Z)-O(11S,12R)/20:3(8Z,11Z,14Z)); PA(20:3(5Z,8Z,14Z)-O(11S,12R)/20:4(5Z,8Z,11Z,14Z)); PA(20:3(5Z,8Z,14Z)-O(11S,12R)/20:4(8Z,11Z,14Z,17Z)); PA(20:3(5Z,8Z,14Z)-O(11S,12R)/20:5(5Z,8Z,11Z,14Z,17Z)); PA(20:3(5Z,8Z,14Z)-O(11S,12R)/21:0); PA(20:3(5Z,8Z,14Z)-O(11S,12R)/22:0); PA(20:3(5Z,8Z,14Z)-O(11S,12R)/22:1(13Z)); PA(20:3(5Z,8Z,14Z)-O(11S,12R)/22:2(13Z,16Z)); PA(20:3(5Z,8Z,14Z)-O(11S,12R)/22:4(7Z,10Z,13Z,16Z)); PA(20:3(5Z,8Z,14Z)-O(11S,12R)/22:5(4Z,7Z,10Z,13Z,16Z)); PA(20:3(5Z,8Z,14Z)-O(11S,12R)/22:5(7Z,10Z,13Z,16Z,19Z)); PA(20:3(5Z,8Z,14Z)-O(11S,12R)/22:6(4Z,7Z,10Z,13Z,16Z,19Z)); PA(20:3(5Z,8Z,14Z)-O(11S,12R)/24:0); PA(20:3(5Z,8Z,14Z)-O(11S,12R)/24:1(15Z)); PA(20:3(5Z,8Z,14Z)-O(11S,12R)/2:0); PA(20:3(5Z,8Z,14Z)-O(11S,12R)/8:0); PA(20:3(5Z,8Z,14Z)-O(11S,12R)/a-13:0); PA(20:3(5Z,8Z,14Z)-O(11S,12R)/a-15:0); PA(20:3(5Z,8Z,14Z)-O(11S,12R)/a-17:0); PA(20:3(5Z,8Z,14Z)-O(11S,12R)/a-21:0); PA(20:3(5Z,8Z,14Z)-O(11S,12R)/a-25:0); PA(20:3(5Z,8Z,14Z)-O(11S,12R)/i-12:0); PA(20:3(5Z,8Z,14Z)-O(11S,12R)/i-13:0); PA(20:3(5Z,8Z,14Z)-O(11S,12R)/i-14:0); PA(20:3(5Z,8Z,14Z)-O(11S,12R)/i-15:0); PA(20:3(5Z,8Z,14Z)-O(11S,12R)/i-16:0); PA(20:3(5Z,8Z,14Z)-O(11S,12R)/i-17:0); PA(20:3(5Z,8Z,14Z)-O(11S,12R)/i-18:0); PA(20:3(5Z,8Z,14Z)-O(11S,12R)/i-19:0); PA(20:3(5Z,8Z,14Z)-O(11S,12R)/i-20:0); PA(20:3(5Z,8Z,14Z)-O(11S,12R)/i-21:0); PA(20:3(5Z,8Z,14Z)-O(11S,12R)/i-22:0); PA(20:3(5Z,8Z,14Z)-O(11S,12R)/i-24:0); PA(20:3(5Z,8Z,14Z)-O(11S,12R)/P-16:0); PA(20:3(6,8,11)-OH(5)/10:0); PA(20:3(6,8,11)-OH(5)/12:0); PA(20:3(6,8,11)-OH(5)/13:0); PA(20:3(6,8,11)-OH(5)/14:0); PA(20:3(6,8,11)-OH(5)/14:1(9Z)); PA(20:3(6,8,11)-OH(5)/15:0); PA(20:3(6,8,11)-OH(5)/16:0); PA(20:3(6,8,11)-OH(5)/16:1(9Z)); PA(20:3(6,8,11)-OH(5)/17:0); PA(20:3(6,8,11)-OH(5)/18:0); PA(20:3(6,8,11)-OH(5)/18:1(11Z)); PA(20:3(6,8,11)-OH(5)/18:1(9Z)); PA(20:3(6,8,11)-OH(5)/18:2(9Z,11Z)); PA(20:3(6,8,11)-OH(5)/18:2(9Z,12Z)); PA(20:3(6,8,11)-OH(5)/18:3(6Z,9Z,12Z)); PA(20:3(6,8,11)-OH(5)/18:3(9Z,12Z,15Z)); PA(20:3(6,8,11)-OH(5)/18:4(6Z,9Z,12Z,15Z)); PA(20:3(6,8,11)-OH(5)/19:0); PA(20:3(6,8,11)-OH(5)/19:2(10Z,13Z)); PA(20:3(6,8,11)-OH(5)/20:0); PA(20:3(6,8,11)-OH(5)/20:1(11Z)); PA(20:3(6,8,11)-OH(5)/20:2(11Z,14Z)); PA(20:3(6,8,11)-OH(5)/20:3(5Z,8Z,11Z)); PA(20:3(6,8,11)-OH(5)/20:3(8Z,11Z,14Z)); PA(20:3(6,8,11)-OH(5)/20:4(5Z,8Z,11Z,14Z)); PA(20:3(6,8,11)-OH(5)/20:4(8Z,11Z,14Z,17Z)); PA(20:3(6,8,11)-OH(5)/20:5(5Z,8Z,11Z,14Z,17Z)); PA(20:3(6,8,11)-OH(5)/21:0); PA(20:3(6,8,11)-OH(5)/22:0); PA(20:3(6,8,11)-OH(5)/22:1(13Z)); PA(20:3(6,8,11)-OH(5)/22:2(13Z,16Z)); PA(20:3(6,8,11)-OH(5)/22:4(7Z,10Z,13Z,16Z)); PA(20:3(6,8,11)-OH(5)/22:5(4Z,7Z,10Z,13Z,16Z)); PA(20:3(6,8,11)-OH(5)/22:5(7Z,10Z,13Z,16Z,19Z)); PA(20:3(6,8,11)-OH(5)/22:6(4Z,7Z,10Z,13Z,16Z,19Z)); PA(20:3(6,8,11)-OH(5)/24:0); PA(20:3(6,8,11)-OH(5)/24:1(15Z)); PA(20:3(6,8,11)-OH(5)/2:0); PA(20:3(6,8,11)-OH(5)/8:0); PA(20:3(6,8,11)-OH(5)/a-13:0); PA(20:3(6,8,11)-OH(5)/a-15:0); PA(20:3(6,8,11)-OH(5)/a-17:0); PA(20:3(6,8,11)-OH(5)/a-21:0); PA(20:3(6,8,11)-OH(5)/a-25:0); PA(20:3(6,8,11)-OH(5)/i-12:0); PA(20:3(6,8,11)-OH(5)/i-13:0); PA(20:3(6,8,11)-OH(5)/i-14:0); PA(20:3(6,8,11)-OH(5)/i-15:0); PA(20:3(6,8,11)-OH(5)/i-16:0); PA(20:3(6,8,11)-OH(5)/i-17:0); PA(20:3(6,8,11)-OH(5)/i-18:0); PA(20:3(6,8,11)-OH(5)/i-19:0); PA(20:3(6,8,11)-OH(5)/i-20:0); PA(20:3(6,8,11)-OH(5)/i-21:0); PA(20:3(6,8,11)-OH(5)/i-22:0); PA(20:3(6,8,11)-OH(5)/i-24:0); PA(20:3(6,8,11)-OH(5)/P-16:0); PA(20:3(8Z,11Z,14Z)-2OH(5,6)/10:0); PA(20:3(8Z,11Z,14Z)-2OH(5,6)/12:0); PA(20:3(8Z,11Z,14Z)-2OH(5,6)/13:0); PA(20:3(8Z,11Z,14Z)-2OH(5,6)/14:0); PA(20:3(8Z,11Z,14Z)-2OH(5,6)/14:1(9Z)); PA(20:3(8Z,11Z,14Z)-2OH(5,6)/15:0); PA(20:3(8Z,11Z,14Z)-2OH(5,6)/16:0); PA(20:3(8Z,11Z,14Z)-2OH(5,6)/16:1(9Z)); PA(20:3(8Z,11Z,14Z)-2OH(5,6)/17:0); PA(20:3(8Z,11Z,14Z)-2OH(5,6)/18:0); PA(20:3(8Z,11Z,14Z)-2OH(5,6)/18:1(11Z)); PA(20:3(8Z,11Z,14Z)-2OH(5,6)/18:1(9Z)); PA(20:3(8Z,11Z,14Z)-2OH(5,6)/18:2(9Z,11Z)); PA(20:3(8Z,11Z,14Z)-2OH(5,6)/18:2(9Z,12Z)); PA(20:3(8Z,11Z,14Z)-2OH(5,6)/18:3(6Z,9Z,12Z)); PA(20:3(8Z,11Z,14Z)-2OH(5,6)/18:3(9Z,12Z,15Z)); PA(20:3(8Z,11Z,14Z)-2OH(5,6)/18:4(6Z,9Z,12Z,15Z)); PA(20:3(8Z,11Z,14Z)-2OH(5,6)/19:0); PA(20:3(8Z,11Z,14Z)-2OH(5,6)/19:2(10Z,13Z)); PA(20:3(8Z,11Z,14Z)-2OH(5,6)/20:0); PA(20:3(8Z,11Z,14Z)-2OH(5,6)/20:1(11Z)); PA(20:3(8Z,11Z,14Z)-2OH(5,6)/20:2(11Z,14Z)); PA(20:3(8Z,11Z,14Z)-2OH(5,6)/20:3(5Z,8Z,11Z)); PA(20:3(8Z,11Z,14Z)-2OH(5,6)/20:3(8Z,11Z,14Z)); PA(20:3(8Z,11Z,14Z)-2OH(5,6)/20:4(5Z,8Z,11Z,14Z)); PA(20:3(8Z,11Z,14Z)-2OH(5,6)/20:4(8Z,11Z,14Z,17Z)); PA(20:3(8Z,11Z,14Z)-2OH(5,6)/20:5(5Z,8Z,11Z,14Z,17Z)); PA(20:3(8Z,11Z,14Z)-2OH(5,6)/21:0); PA(20:3(8Z,11Z,14Z)-2OH(5,6)/22:0); PA(20:3(8Z,11Z,14Z)-2OH(5,6)/22:1(13Z)); PA(20:3(8Z,11Z,14Z)-2OH(5,6)/22:2(13Z,16Z)); PA(20:3(8Z,11Z,14Z)-2OH(5,6)/22:4(7Z,10Z,13Z,16Z)); PA(20:3(8Z,11Z,14Z)-2OH(5,6)/22:5(4Z,7Z,10Z,13Z,16Z)); PA(20:3(8Z,11Z,14Z)-2OH(5,6)/22:5(7Z,10Z,13Z,16Z,19Z)); PA(20:3(8Z,11Z,14Z)-2OH(5,6)/22:6(4Z,7Z,10Z,13Z,16Z,19Z)); PA(20:3(8Z,11Z,14Z)-2OH(5,6)/24:0); PA(20:3(8Z,11Z,14Z)-2OH(5,6)/24:1(15Z)); PA(20:3(8Z,11Z,14Z)-2OH(5,6)/2:0); PA(20:3(8Z,11Z,14Z)-2OH(5,6)/8:0); PA(20:3(8Z,11Z,14Z)-2OH(5,6)/a-13:0); PA(20:3(8Z,11Z,14Z)-2OH(5,6)/a-15:0); PA(20:3(8Z,11Z,14Z)-2OH(5,6)/a-17:0); PA(20:3(8Z,11Z,14Z)-2OH(5,6)/a-21:0); PA(20:3(8Z,11Z,14Z)-2OH(5,6)/a-25:0); PA(20:3(8Z,11Z,14Z)-2OH(5,6)/i-12:0); PA(20:3(8Z,11Z,14Z)-2OH(5,6)/i-13:0); PA(20:3(8Z,11Z,14Z)-2OH(5,6)/i-14:0); PA(20:3(8Z,11Z,14Z)-2OH(5,6)/i-15:0); PA(20:3(8Z,11Z,14Z)-2OH(5,6)/i-16:0); PA(20:3(8Z,11Z,14Z)-2OH(5,6)/i-17:0); PA(20:3(8Z,11Z,14Z)-2OH(5,6)/i-18:0); PA(20:3(8Z,11Z,14Z)-2OH(5,6)/i-19:0); PA(20:3(8Z,11Z,14Z)-2OH(5,6)/i-20:0); PA(20:3(8Z,11Z,14Z)-2OH(5,6)/i-21:0); PA(20:3(8Z,11Z,14Z)-2OH(5,6)/i-22:0); PA(20:3(8Z,11Z,14Z)-2OH(5,6)/i-24:0); PA(20:3(8Z,11Z,14Z)-2OH(5,6)/P-16:0); PA(20:3(8Z,11Z,14Z)-O(5,6)/10:0); PA(20:3(8Z,11Z,14Z)-O(5,6)/12:0); PA(20:3(8Z,11Z,14Z)-O(5,6)/13:0); PA(20:3(8Z,11Z,14Z)-O(5,6)/14:0); PA(20:3(8Z,11Z,14Z)-O(5,6)/14:1(9Z)); PA(20:3(8Z,11Z,14Z)-O(5,6)/15:0); PA(20:3(8Z,11Z,14Z)-O(5,6)/16:0); PA(20:3(8Z,11Z,14Z)-O(5,6)/16:1(9Z)); PA(20:3(8Z,11Z,14Z)-O(5,6)/17:0); PA(20:3(8Z,11Z,14Z)-O(5,6)/18:0); PA(20:3(8Z,11Z,14Z)-O(5,6)/18:1(11Z)); PA(20:3(8Z,11Z,14Z)-O(5,6)/18:1(9Z)); PA(20:3(8Z,11Z,14Z)-O(5,6)/18:2(9Z,11Z)); PA(20:3(8Z,11Z,14Z)-O(5,6)/18:2(9Z,12Z)); PA(20:3(8Z,11Z,14Z)-O(5,6)/18:3(6Z,9Z,12Z)); PA(20:3(8Z,11Z,14Z)-O(5,6)/18:3(9Z,12Z,15Z)); PA(20:3(8Z,11Z,14Z)-O(5,6)/18:4(6Z,9Z,12Z,15Z)); PA(20:3(8Z,11Z,14Z)-O(5,6)/19:0); PA(20:3(8Z,11Z,14Z)-O(5,6)/19:2(10Z,13Z)); PA(20:3(8Z,11Z,14Z)-O(5,6)/20:0); PA(20:3(8Z,11Z,14Z)-O(5,6)/20:1(11Z)); PA(20:3(8Z,11Z,14Z)-O(5,6)/20:2(11Z,14Z)); PA(20:3(8Z,11Z,14Z)-O(5,6)/20:3(5Z,8Z,11Z)); PA(20:3(8Z,11Z,14Z)-O(5,6)/20:3(8Z,11Z,14Z)); PA(20:3(8Z,11Z,14Z)-O(5,6)/20:4(5Z,8Z,11Z,14Z)); PA(20:3(8Z,11Z,14Z)-O(5,6)/20:4(8Z,11Z,14Z,17Z)); PA(20:3(8Z,11Z,14Z)-O(5,6)/20:5(5Z,8Z,11Z,14Z,17Z)); PA(20:3(8Z,11Z,14Z)-O(5,6)/21:0); PA(20:3(8Z,11Z,14Z)-O(5,6)/22:0); PA(20:3(8Z,11Z,14Z)-O(5,6)/22:1(13Z)); PA(20:3(8Z,11Z,14Z)-O(5,6)/22:2(13Z,16Z)); PA(20:3(8Z,11Z,14Z)-O(5,6)/22:4(7Z,10Z,13Z,16Z)); PA(20:3(8Z,11Z,14Z)-O(5,6)/22:5(4Z,7Z,10Z,13Z,16Z)); PA(20:3(8Z,11Z,14Z)-O(5,6)/22:5(7Z,10Z,13Z,16Z,19Z)); PA(20:3(8Z,11Z,14Z)-O(5,6)/22:6(4Z,7Z,10Z,13Z,16Z,19Z)); PA(20:3(8Z,11Z,14Z)-O(5,6)/24:0); PA(20:3(8Z,11Z,14Z)-O(5,6)/24:1(15Z)); PA(20:3(8Z,11Z,14Z)-O(5,6)/2:0); PA(20:3(8Z,11Z,14Z)-O(5,6)/8:0); PA(20:3(8Z,11Z,14Z)-O(5,6)/a-13:0); PA(20:3(8Z,11Z,14Z)-O(5,6)/a-15:0); PA(20:3(8Z,11Z,14Z)-O(5,6)/a-17:0); PA(20:3(8Z,11Z,14Z)-O(5,6)/a-21:0); PA(20:3(8Z,11Z,14Z)-O(5,6)/a-25:0); PA(20:3(8Z,11Z,14Z)-O(5,6)/i-12:0); PA(20:3(8Z,11Z,14Z)-O(5,6)/i-13:0); PA(20:3(8Z,11Z,14Z)-O(5,6)/i-14:0); PA(20:3(8Z,11Z,14Z)-O(5,6)/i-15:0); PA(20:3(8Z,11Z,14Z)-O(5,6)/i-16:0); PA(20:3(8Z,11Z,14Z)-O(5,6)/i-17:0); PA(20:3(8Z,11Z,14Z)-O(5,6)/i-18:0); PA(20:3(8Z,11Z,14Z)-O(5,6)/i-19:0); PA(20:3(8Z,11Z,14Z)-O(5,6)/i-20:0); PA(20:3(8Z,11Z,14Z)-O(5,6)/i-21:0); PA(20:3(8Z,11Z,14Z)-O(5,6)/i-22:0); PA(20:3(8Z,11Z,14Z)-O(5,6)/i-24:0); PA(20:3(8Z,11Z,14Z)-O(5,6)/P-16:0); PA(20:3(8Z,11Z,14Z)/14:0); PA(20:3(8Z,11Z,14Z)/14:1(9Z)); PA(20:3(8Z,11Z,14Z)/15:0); PA(20:3(8Z,11Z,14Z)/16:0); PA(20:3(8Z,11Z,14Z)/16:1(9Z)); PA(20:3(8Z,11Z,14Z)/18:0); PA(20:3(8Z,11Z,14Z)/18:1(11Z)); PA(20:3(8Z,11Z,14Z)/18:1(12Z)-2OH(9,10)); PA(20:3(8Z,11Z,14Z)/18:1(12Z)-O(9S,10R)); PA(20:3(8Z,11Z,14Z)/18:1(9Z)); PA(20:3(8Z,11Z,14Z)/18:1(9Z)-O(12,13)); PA(20:3(8Z,11Z,14Z)/18:2(10E,12Z)+=O(9)); PA(20:3(8Z,11Z,14Z)/18:2(9Z,11E)+=O(13)); PA(20:3(8Z,11Z,14Z)/18:2(9Z,12Z)); PA(20:3(8Z,11Z,14Z)/18:3(10,12,15)-OH(9)); PA(20:3(8Z,11Z,14Z)/18:3(6Z,9Z,12Z)); PA(20:3(8Z,11Z,14Z)/18:3(9,11,15)-OH(13)); PA(20:3(8Z,11Z,14Z)/18:3(9Z,12Z,15Z)); PA(20:3(8Z,11Z,14Z)/18:4(6Z,9Z,12Z,15Z)); PA(20:3(8Z,11Z,14Z)/20:0); PA(20:3(8Z,11Z,14Z)/20:1(11Z)); PA(20:3(8Z,11Z,14Z)/20:2(11Z,14Z)); PA(20:3(8Z,11Z,14Z)/20:3(5Z,11Z,14Z)-O(8,9)); PA(20:3(8Z,11Z,14Z)/20:3(5Z,8Z,11Z)); PA(20:3(8Z,11Z,14Z)/20:3(5Z,8Z,11Z)-O(14R,15S)); PA(20:3(8Z,11Z,14Z)/20:3(5Z,8Z,14Z)-O(11S,12R)); PA(20:3(8Z,11Z,14Z)/20:3(6,8,11)-OH(5)); PA(20:3(8Z,11Z,14Z)/20:3(8Z,11Z,14Z)); PA(20:3(8Z,11Z,14Z)/20:3(8Z,11Z,14Z)-2OH(5,6)); PA(20:3(8Z,11Z,14Z)/20:3(8Z,11Z,14Z)-O(5,6)); PA(20:3(8Z,11Z,14Z)/20:4(5E,8Z,12Z,14Z)-OH(11R)); PA(20:3(8Z,11Z,14Z)/20:4(5Z,7E,11Z,14Z)-OH(9)); PA(20:3(8Z,11Z,14Z)/20:4(5Z,8Z,10E,14Z)-OH(12S)); PA(20:3(8Z,11Z,14Z)/20:4(5Z,8Z,11Z,13E)+=O(15)); PA(20:3(8Z,11Z,14Z)/20:4(5Z,8Z,11Z,13E)-OH(15S)); PA(20:3(8Z,11Z,14Z)/20:4(5Z,8Z,11Z,14Z)); PA(20:3(8Z,11Z,14Z)/20:4(5Z,8Z,11Z,14Z)-OH(16R)); PA(20:3(8Z,11Z,14Z)/20:4(5Z,8Z,11Z,14Z)-OH(17)); PA(20:3(8Z,11Z,14Z)/20:4(5Z,8Z,11Z,14Z)-OH(18R)); PA(20:3(8Z,11Z,14Z)/20:4(5Z,8Z,11Z,14Z)-OH(19S)); PA(20:3(8Z,11Z,14Z)/20:4(5Z,8Z,11Z,14Z)-OH(20)); PA(20:3(8Z,11Z,14Z)/20:4(6E,8Z,11Z,13E)-2OH(5S,15S)); PA(20:3(8Z,11Z,14Z)/20:4(6E,8Z,11Z,14Z)+=O(5)); PA(20:3(8Z,11Z,14Z)/20:4(6E,8Z,11Z,14Z)-OH(5S)); PA(20:3(8Z,11Z,14Z)/20:4(6Z,8E,10E,14Z)-2OH(5S,12R)); PA(20:3(8Z,11Z,14Z)/20:4(7E,9E,11Z,13E)-3OH(5S,6R,15S)); PA(20:3(8Z,11Z,14Z)/20:4(8Z,11Z,14Z,17Z)); PA(20:3(8Z,11Z,14Z)/20:4(8Z,11Z,14Z,17Z)-2OH(5S,6R)); PA(20:3(8Z,11Z,14Z)/20:5(5Z,8Z,10E,14Z,17Z)-OH(12)); PA(20:3(8Z,11Z,14Z)/20:5(5Z,8Z,11Z,14Z,16E)-OH(18)); PA(20:3(8Z,11Z,14Z)/20:5(5Z,8Z,11Z,14Z,16E)-OH(18R)); PA(20:3(8Z,11Z,14Z)/20:5(5Z,8Z,11Z,14Z,17Z)); PA(20:3(8Z,11Z,14Z)/20:5(6E,8Z,11Z,14Z,17Z)-OH(5)); PA(20:3(8Z,11Z,14Z)/20:5(7Z,9Z,11E,13E,17Z)-3OH(5,6,15)); PA(20:3(8Z,11Z,14Z)/22:0); PA(20:3(8Z,11Z,14Z)/22:1(13Z)); PA(20:3(8Z,11Z,14Z)/22:2(13Z,16Z)); PA(20:3(8Z,11Z,14Z)/22:4(7Z,10Z,13Z,16Z)); PA(20:3(8Z,11Z,14Z)/22:5(4Z,7Z,10Z,13Z,16Z)); PA(20:3(8Z,11Z,14Z)/22:5(4Z,7Z,10Z,13Z,19Z)-O(16,17)); PA(20:3(8Z,11Z,14Z)/22:5(7Z,10Z,13Z,16Z,19Z)); PA(20:3(8Z,11Z,14Z)/22:6(4Z,7Z,10Z,12E,16Z,19Z)-OH(14)); PA(20:3(8Z,11Z,14Z)/22:6(4Z,7Z,10Z,13E,15E,19Z)-OH(17)); PA(20:3(8Z,11Z,14Z)/22:6(4Z,7Z,10Z,13Z,16Z,19Z)); PA(20:3(8Z,11Z,14Z)/22:6(4Z,7Z,11E,13Z,15E,19Z)-2OH(10S,17)); PA(20:3(8Z,11Z,14Z)/22:6(4Z,8Z,10Z,13Z,16Z,19Z)-OH(7)); PA(20:3(8Z,11Z,14Z)/22:6(5Z,7Z,10Z,13Z,16Z,19Z)-OH(4)); PA(20:3(8Z,11Z,14Z)/22:6(5Z,8E,10Z,13Z,15E,19Z)-2OH(7S, 17S)); PA(20:3(8Z,11Z,14Z)/24:0); PA(20:3(8Z,11Z,14Z)/24:1(15Z)); PA(20:3(8Z,11Z,14Z)/5-iso PGF2VI); PA(20:3(8Z,11Z,14Z)/6 keto-PGF1alpha); PA(20:3(8Z,11Z,14Z)/LTE4); PA(20:3(8Z,11Z,14Z)/PGD1); PA(20:3(8Z,11Z,14Z)/PGD2); PA(20:3(8Z,11Z,14Z)/PGE1); PA(20:3(8Z,11Z,14Z)/PGE2); PA(20:3(8Z,11Z,14Z)/PGF1alpha); PA(20:3(8Z,11Z,14Z)/PGF2alpha); PA(20:3(8Z,11Z,14Z)/PGJ2); PA(20:3(8Z,11Z,14Z)/TXB2); PA(20:4(5E,8Z,12Z,14Z)-OH(11R)/10:0); PA(20:4(5E,8Z,12Z,14Z)-OH(11R)/12:0); PA(20:4(5E,8Z,12Z,14Z)-OH(11R)/13:0); PA(20:4(5E,8Z,12Z,14Z)-OH(11R)/14:0); PA(20:4(5E,8Z,12Z,14Z)-OH(11R)/14:1(9Z)); PA(20:4(5E,8Z,12Z,14Z)-OH(11R)/15:0); PA(20:4(5E,8Z,12Z,14Z)-OH(11R)/16:0); PA(20:4(5E,8Z,12Z,14Z)-OH(11R)/16:1(9Z)); PA(20:4(5E,8Z,12Z,14Z)-OH(11R)/17:0); PA(20:4(5E,8Z,12Z,14Z)-OH(11R)/18:0); PA(20:4(5E,8Z,12Z,14Z)-OH(11R)/18:1(11Z)); PA(20:4(5E,8Z,12Z,14Z)-OH(11R)/18:1(9Z)); PA(20:4(5E,8Z,12Z,14Z)-OH(11R)/18:2(9Z,11Z)); PA(20:4(5E,8Z,12Z,14Z)-OH(11R)/18:2(9Z,12Z)); PA(20:4(5E,8Z,12Z,14Z)-OH(11R)/18:3(6Z,9Z,12Z)); PA(20:4(5E,8Z,12Z,14Z)-OH(11R)/18:3(9Z,12Z,15Z)); PA(20:4(5E,8Z,12Z,14Z)-OH(11R)/18:4(6Z,9Z,12Z,15Z)); PA(20:4(5E,8Z,12Z,14Z)-OH(11R)/19:0); PA(20:4(5E,8Z,12Z,14Z)-OH(11R)/19:2(10Z,13Z)); PA(20:4(5E,8Z,12Z,14Z)-OH(11R)/20:0); PA(20:4(5E,8Z,12Z,14Z)-OH(11R)/20:1(11Z)); PA(20:4(5E,8Z,12Z,14Z)-OH(11R)/20:2(11Z,14Z)); PA(20:4(5E,8Z,12Z,14Z)-OH(11R)/20:3(5Z,8Z,11Z)); PA(20:4(5E,8Z,12Z,14Z)-OH(11R)/20:3(8Z,11Z,14Z)); PA(20:4(5E,8Z,12Z,14Z)-OH(11R)/20:4(5Z,8Z,11Z,14Z)); PA(20:4(5E,8Z,12Z,14Z)-OH(11R)/20:4(8Z,11Z,14Z,17Z)); PA(20:4(5E,8Z,12Z,14Z)-OH(11R)/20:5(5Z,8Z,11Z,14Z,17Z)); PA(20:4(5E,8Z,12Z,14Z)-OH(11R)/21:0); PA(20:4(5E,8Z,12Z,14Z)-OH(11R)/22:0); PA(20:4(5E,8Z,12Z,14Z)-OH(11R)/22:1(13Z)); PA(20:4(5E,8Z,12Z,14Z)-OH(11R)/22:2(13Z,16Z)); PA(20:4(5E,8Z,12Z,14Z)-OH(11R)/22:4(7Z,10Z,13Z,16Z)); PA(20:4(5E,8Z,12Z,14Z)-OH(11R)/22:5(4Z,7Z,10Z,13Z,16Z)); PA(20:4(5E,8Z,12Z,14Z)-OH(11R)/22:5(7Z,10Z,13Z,16Z,19Z)); PA(20:4(5E,8Z,12Z,14Z)-OH(11R)/22:6(4Z,7Z,10Z,13Z,16Z,19Z)); PA(20:4(5E,8Z,12Z,14Z)-OH(11R)/24:0); PA(20:4(5E,8Z,12Z,14Z)-OH(11R)/24:1(15Z)); PA(20:4(5E,8Z,12Z,14Z)-OH(11R)/2:0); PA(20:4(5E,8Z,12Z,14Z)-OH(11R)/8:0); PA(20:4(5E,8Z,12Z,14Z)-OH(11R)/a-13:0); PA(20:4(5E,8Z,12Z,14Z)-OH(11R)/a-15:0); PA(20:4(5E,8Z,12Z,14Z)-OH(11R)/a-17:0); PA(20:4(5E,8Z,12Z,14Z)-OH(11R)/a-21:0); PA(20:4(5E,8Z,12Z,14Z)-OH(11R)/a-25:0); PA(20:4(5E,8Z,12Z,14Z)-OH(11R)/i-12:0); PA(20:4(5E,8Z,12Z,14Z)-OH(11R)/i-13:0); PA(20:4(5E,8Z,12Z,14Z)-OH(11R)/i-14:0); PA(20:4(5E,8Z,12Z,14Z)-OH(11R)/i-15:0); PA(20:4(5E,8Z,12Z,14Z)-OH(11R)/i-16:0); PA(20:4(5E,8Z,12Z,14Z)-OH(11R)/i-17:0); PA(20:4(5E,8Z,12Z,14Z)-OH(11R)/i-18:0); PA(20:4(5E,8Z,12Z,14Z)-OH(11R)/i-19:0); PA(20:4(5E,8Z,12Z,14Z)-OH(11R)/i-20:0); PA(20:4(5E,8Z,12Z,14Z)-OH(11R)/i-21:0); PA(20:4(5E,8Z,12Z,14Z)-OH(11R)/i-22:0); PA(20:4(5E,8Z,12Z,14Z)-OH(11R)/i-24:0); PA(20:4(5E,8Z,12Z,14Z)-OH(11R)/P-16:0); PA(20:4(5Z,7E,11Z,14Z)-OH(9)/10:0); PA(20:4(5Z,7E,11Z,14Z)-OH(9)/12:0); PA(20:4(5Z,7E,11Z,14Z)-OH(9)/13:0); PA(20:4(5Z,7E,11Z,14Z)-OH(9)/14:0); PA(20:4(5Z,7E,11Z,14Z)-OH(9)/14:1(9Z)); PA(20:4(5Z,7E,11Z,14Z)-OH(9)/15:0); PA(20:4(5Z,7E,11Z,14Z)-OH(9)/16:0); PA(20:4(5Z,7E,11Z,14Z)-OH(9)/16:1(9Z)); PA(20:4(5Z,7E,11Z,14Z)-OH(9)/17:0); PA(20:4(5Z,7E,11Z,14Z)-OH(9)/18:0); PA(20:4(5Z,7E,11Z,14Z)-OH(9)/18:1(11Z)); PA(20:4(5Z,7E,11Z,14Z)-OH(9)/18:1(9Z)); PA(20:4(5Z,7E,11Z,14Z)-OH(9)/18:2(9Z,11Z)); PA(20:4(5Z,7E,11Z,14Z)-OH(9)/18:2(9Z,12Z)); PA(20:4(5Z,7E,11Z,14Z)-OH(9)/18:3(6Z,9Z,12Z)); PA(20:4(5Z,7E,11Z,14Z)-OH(9)/18:3(9Z,12Z,15Z)); PA(20:4(5Z,7E,11Z,14Z)-OH(9)/18:4(6Z,9Z,12Z,15Z)); PA(20:4(5Z,7E,11Z,14Z)-OH(9)/19:0); PA(20:4(5Z,7E,11Z,14Z)-OH(9)/19:2(10Z,13Z)); PA(20:4(5Z,7E,11Z,14Z)-OH(9)/20:0); PA(20:4(5Z,7E,11Z,14Z)-OH(9)/20:1(11Z)); PA(20:4(5Z,7E,11Z,14Z)-OH(9)/20:2(11Z,14Z)); PA(20:4(5Z,7E,11Z,14Z)-OH(9)/20:3(5Z,8Z,11Z)); PA(20:4(5Z,7E,11Z,14Z)-OH(9)/20:3(8Z,11Z,14Z)); PA(20:4(5Z,7E,11Z,14Z)-OH(9)/20:4(5Z,8Z,11Z,14Z)); PA(20:4(5Z,7E,11Z,14Z)-OH(9)/20:4(8Z,11Z,14Z,17Z)); PA(20:4(5Z,7E,11Z,14Z)-OH(9)/20:5(5Z,8Z,11Z,14Z,17Z)); PA(20:4(5Z,7E,11Z,14Z)-OH(9)/21:0); PA(20:4(5Z,7E,11Z,14Z)-OH(9)/22:0); PA(20:4(5Z,7E,11Z,14Z)-OH(9)/22:1(13Z)); PA(20:4(5Z,7E,11Z,14Z)-OH(9)/22:2(13Z,16Z)); PA(20:4(5Z,7E,11Z,14Z)-OH(9)/22:4(7Z,10Z,13Z,16Z)); PA(20:4(5Z,7E,11Z,14Z)-OH(9)/22:5(4Z,7Z,10Z,13Z,16Z)); PA(20:4(5Z,7E,11Z,14Z)-OH(9)/22:5(7Z,10Z,13Z,16Z,19Z)); PA(20:4(5Z,7E,11Z,14Z)-OH(9)/22:6(4Z,7Z,10Z,13Z,16Z,19Z)); PA(20:4(5Z,7E,11Z,14Z)-OH(9)/24:0); PA(20:4(5Z,7E,11Z,14Z)-OH(9)/24:1(15Z)); PA(20:4(5Z,7E,11Z,14Z)-OH(9)/2:0); PA(20:4(5Z,7E,11Z,14Z)-OH(9)/8:0); PA(20:4(5Z,7E,11Z,14Z)-OH(9)/a-13:0); PA(20:4(5Z,7E,11Z,14Z)-OH(9)/a-15:0); PA(20:4(5Z,7E,11Z,14Z)-OH(9)/a-17:0); PA(20:4(5Z,7E,11Z,14Z)-OH(9)/a-21:0); PA(20:4(5Z,7E,11Z,14Z)-OH(9)/a-25:0); PA(20:4(5Z,7E,11Z,14Z)-OH(9)/i-12:0); PA(20:4(5Z,7E,11Z,14Z)-OH(9)/i-13:0); PA(20:4(5Z,7E,11Z,14Z)-OH(9)/i-14:0); PA(20:4(5Z,7E,11Z,14Z)-OH(9)/i-15:0); PA(20:4(5Z,7E,11Z,14Z)-OH(9)/i-16:0); PA(20:4(5Z,7E,11Z,14Z)-OH(9)/i-17:0); PA(20:4(5Z,7E,11Z,14Z)-OH(9)/i-18:0); PA(20:4(5Z,7E,11Z,14Z)-OH(9)/i-19:0); PA(20:4(5Z,7E,11Z,14Z)-OH(9)/i-20:0); PA(20:4(5Z,7E,11Z,14Z)-OH(9)/i-21:0); PA(20:4(5Z,7E,11Z,14Z)-OH(9)/i-22:0); PA(20:4(5Z,7E,11Z,14Z)-OH(9)/i-24:0); PA(20:4(5Z,7E,11Z,14Z)-OH(9)/P-16:0); PA(20:4(5Z,8Z,10E,14Z)-OH(12S)/10:0); PA(20:4(5Z,8Z,10E,14Z)-OH(12S)/12:0); PA(20:4(5Z,8Z,10E,14Z)-OH(12S)/13:0); PA(20:4(5Z,8Z,10E,14Z)-OH(12S)/14:0); PA(20:4(5Z,8Z,10E,14Z)-OH(12S)/14:1(9Z)); PA(20:4(5Z,8Z,10E,14Z)-OH(12S)/15:0); PA(20:4(5Z,8Z,10E,14Z)-OH(12S)/16:0); PA(20:4(5Z,8Z,10E,14Z)-OH(12S)/16:1(9Z)); PA(20:4(5Z,8Z,10E,14Z)-OH(12S)/17:0); PA(20:4(5Z,8Z,10E,14Z)-OH(12S)/18:0); PA(20:4(5Z,8Z,10E,14Z)-OH(12S)/18:1(11Z)); PA(20:4(5Z,8Z,10E,14Z)-OH(12S)/18:1(9Z)); PA(20:4(5Z,8Z,10E,14Z)-OH(12S)/18:2(9Z,11Z)); PA(20:4(5Z,8Z,10E,14Z)-OH(12S)/18:2(9Z,12Z)); PA(20:4(5Z,8Z,10E,14Z)-OH(12S)/18:3(6Z,9Z,12Z)); PA(20:4(5Z,8Z,10E,14Z)-OH(12S)/18:3(9Z,12Z,15Z)); PA(20:4(5Z,8Z,10E,14Z)-OH(12S)/18:4(6Z,9Z,12Z,15Z)); PA(20:4(5Z,8Z,10E,14Z)-OH(12S)/19:0); PA(20:4(5Z,8Z,10E,14Z)-OH(12S)/19:2(10Z,13Z)); PA(20:4(5Z,8Z,10E,14Z)-OH(12S)/20:0); PA(20:4(5Z,8Z,10E,14Z)-OH(12S)/20:1(11Z)); PA(20:4(5Z,8Z,10E,14Z)-OH(12S)/20:2(11Z,14Z)); PA(20:4(5Z,8Z,10E,14Z)-OH(12S)/20:3(5Z,8Z,11Z)); PA(20:4(5Z,8Z,10E,14Z)-OH(12S)/20:3(8Z,11Z,14Z)); PA(20:4(5Z,8Z,10E,14Z)-OH(12S)/20:4(5Z,8Z,11Z,14Z)); PA(20:4(5Z,8Z,10E,14Z)-OH(12S)/20:4(8Z,11Z,14Z,17Z)); PA(20:4(5Z,8Z,10E,14Z)-OH(12S)/20:5(5Z,8Z,11Z,14Z,17Z)); PA(20:4(5Z,8Z,10E,14Z)-OH(12S)/21:0); PA(20:4(5Z,8Z,10E,14Z)-OH(12S)/22:0); PA(20:4(5Z,8Z,10E,14Z)-OH(12S)/22:1(13Z)); PA(20:4(5Z,8Z,10E,14Z)-OH(12S)/22:2(13Z,16Z)); PA(20:4(5Z,8Z,10E,14Z)-OH(12S)/22:4(7Z,10Z,13Z,16Z)); PA(20:4(5Z,8Z,10E,14Z)-OH(12S)/22:5(4Z,7Z,10Z,13Z,16Z)); PA(20:4(5Z,8Z,10E,14Z)-OH(12S)/22:5(7Z,10Z,13Z,16Z,19Z)); PA(20:4(5Z,8Z,10E,14Z)-OH(12S)/22:6(4Z,7Z,10Z,13Z,16Z,19Z)); PA(20:4(5Z,8Z,10E,14Z)-OH(12S)/24:0); PA(20:4(5Z,8Z,10E,14Z)-OH(12S)/24:1(15Z)); PA(20:4(5Z,8Z,10E,14Z)-OH(12S)/2:0); PA(20:4(5Z,8Z,10E,14Z)-OH(12S)/8:0); PA(20:4(5Z,8Z,10E,14Z)-OH(12S)/a-13:0); PA(20:4(5Z,8Z,10E,14Z)-OH(12S)/a-15:0); PA(20:4(5Z,8Z,10E,14Z)-OH(12S)/a-17:0); PA(20:4(5Z,8Z,10E,14Z)-OH(12S)/a-21:0); PA(20:4(5Z,8Z,10E,14Z)-OH(12S)/a-25:0); PA(20:4(5Z,8Z,10E,14Z)-OH(12S)/i-12:0); PA(20:4(5Z,8Z,10E,14Z)-OH(12S)/i-13:0); PA(20:4(5Z,8Z,10E,14Z)-OH(12S)/i-14:0); PA(20:4(5Z,8Z,10E,14Z)-OH(12S)/i-15:0); PA(20:4(5Z,8Z,10E,14Z)-OH(12S)/i-16:0); PA(20:4(5Z,8Z,10E,14Z)-OH(12S)/i-17:0); PA(20:4(5Z,8Z,10E,14Z)-OH(12S)/i-18:0); PA(20:4(5Z,8Z,10E,14Z)-OH(12S)/i-19:0); PA(20:4(5Z,8Z,10E,14Z)-OH(12S)/i-20:0)

Protein: 1-phosphatidylinositol 4,5-bisphosphate phosphodiesterase delta-3 (gene PLCD3, UniProt Q8N3E9, HMDBP04457, locus 17q21.31); also called PLC-delta-3, Phosphoinositide phospholipase C-delta-3, Phospholipase C-delta-3 (part 16 of 23)